One subsystem of EMBL GEMs Serratia rubidaea 1122, a genome-scale metabolic model of Serratia rubidaea 1122: 12 reactions and 19 genes.
The model file names no subsystems; reactions are grouped by the subsystem or pathway that their identifiers have in BiGG, VMH, KEGG or MetaCyc, so a group may be only a fragment of its pathway.

1. Glucose 6-phosphate dehydrogenase, EC 1.1.1.49
   D-Glucose 6-phosphate + NADP+ <=> 6-phospho-D-glucono-1,5-lactone + H+ + NADPH  (cytosol)
   Genes: zwf

2. 6-phosphogluconolactonase, EC 3.1.1.31
   6-phospho-D-glucono-1,5-lactone + H2O => 6-Phospho-D-gluconate + H+  (cytosol)
   Genes: WP_061324706.1

3. 6-phosphogluconate dehydratase, EC 4.2.1.12
   6-Phospho-D-gluconate => 2-Dehydro-3-deoxy-D-gluconate 6-phosphate + H2O  (cytosol)
   Genes: WP_061321970.1 or WP_061324324.1

4. 2-dehydro-3-deoxy-phosphogluconate aldolase, EC 4.1.2.55
   2-Dehydro-3-deoxy-D-gluconate 6-phosphate => Glyceraldehyde 3-phosphate + Pyruvate  (cytosol)
   Genes: WP_061321969.1 or WP_061323533.1

5. Transaldolase, EC 2.2.1.2
   Glyceraldehyde 3-phosphate + Sedoheptulose 7-phosphate <=> D-Erythrose 4-phosphate + D-Fructose 6-phosphate  (cytosol)
   Genes: WP_015673313.1 or WP_061325065.1

6. Sedoheptulose 1,7-bisphosphate D-glyceraldehyde-3-phosphate-lyase, EC 4.1.2.13
   Sedoheptulose 1,7-bisphosphate <=> Dihydroxyacetone phosphate + D-Erythrose 4-phosphate  (cytosol)
   Genes: fbaA

7. Transketolase, EC 2.2.1.1
   D-Erythrose 4-phosphate + D-Xylulose 5-phosphate <=> D-Fructose 6-phosphate + Glyceraldehyde 3-phosphate  (cytosol)
   Genes: WP_015673700.1 or (I6G83_RS23110 and WP_061323719.1) or (I6G83_RS23105 and WP_061323721.1)

8. Transketolase, EC 2.2.1.1
   Alpha-D-Ribose 5-phosphate + D-Xylulose 5-phosphate <=> Glyceraldehyde 3-phosphate + Sedoheptulose 7-phosphate  (cytosol)
   Genes: WP_015673700.1 or (I6G83_RS23110 and WP_061323719.1) or (I6G83_RS23105 and WP_061323721.1)

9. Phosphofructokinase (s7p), EC 2.7.1.11
   ATP + Sedoheptulose 7-phosphate => ADP + H+ + Sedoheptulose 1,7-bisphosphate  (cytosol)
   Genes: pfkA

10. Phosphogluconate dehydrogenase, EC 1.1.1.44
   6-Phospho-D-gluconate + NADP+ => CO2 + NADPH + D-Ribulose 5-phosphate  (cytosol)
   Genes: gndA

11. Ribulose 5-phosphate 3-epimerase, EC 5.1.3.1
   D-Ribulose 5-phosphate <=> D-Xylulose 5-phosphate  (cytosol)
   Genes: rpe

12. Ribose-5-phosphate isomerase, EC 5.3.1.6
   Alpha-D-Ribose 5-phosphate <=> D-Ribulose 5-phosphate  (cytosol)
   Genes: WP_061322401.1 or WP_061322606.1

Subsystem: Pentose phosphate pathway